Reduced_model_CF_ZeLa_P2_Bio147 (LewisLabUCSD/iCHO3K): CHONDROITIN SYNTHESIS
Organism: an organism or community that the file does not name
44 reactions and 40 genes.

reaction | equation | compartment | EC | gene rule | PMID
GALTg: UDP-D-galactose:D-xylose galactosyltransferase, Golgi apparatus | udpgalactose + xyl-l-ser (protein) => H+ + udp c9h11n2o12p2 + gal-xyl-l-ser (protein) | Golgi apparatus | - | B4galt7 | -
GALT2g: UDP-D-galactose:galactosylxylose galactosyltransferase, Golgi apparatus | udpgalactose + gal-xyl-l-ser (protein) => H+ + udp c9h11n2o12p2 + (gal)2-xyl-l-ser (protein) | Golgi apparatus | 2.4.1.134 | B3galt6 | -
GLCATg: UDP-D-glucuronate:galactosylgalactosylxylose glucuronosyltransferase, Golgi apparatus | udp-d-glucuronate + (gal)2-xyl-l-ser (protein) => H+ + udp c9h11n2o12p2 + chondroitin sulfate/heparan sulfate linkage region (glca-(gal)2-xyl-l-ser (protein)) | Golgi apparatus | - | B3gat1 or B3gat3 or B3gat2 | -
GALNACT1g: UDPGal-chondroitin acetylgalactosaminyltransferase I, Golgi | udp-n-acetyl-d-galactosamine + chondroitin sulfate/heparan sulfate linkage region (glca-(gal)2-xyl-l-ser (protein)) => H+ + udp c9h11n2o12p2 + chondroitin sulfate precursor (galnac-glca-(gal)2-xyl-l-ser (protein)) | Golgi apparatus | - | Csgalnact1 or Csgalnact2 | -
S4T1g: chondroitin 4-sulfotransferase, Golgi apparatus | 2 3'-phosphoadenosine 5'-phosphosulfate; (2r,3s,4r,5r)-5-(6-amino-9h-purin-9-yl)-4-hydroxy-2-({[(sulfonatooxy)phosphinato]oxy}methyl)oxolan-3-yl phosphate + chondroitin sulfate precursor (galnac-glca-(gal)2-xyl-l-ser (protein)) => 2 H+ + 2 adenosine 3',5'-bismonophosphate + chondroitin sulfate a (galnac4s-glca), b (idoa2s-galnac4s), and e (galnac4,6dis-glca), precursor 1 | Golgi apparatus | - | Chst12 or Chst14 or Chst13 or Chst11 | -
GLCAT2g: chondroitin glucuronyltransferase II, Golgi apparatus | udp-d-glucuronate + chondroitin sulfate a (galnac4s-glca), b (idoa2s-galnac4s), and e (galnac4,6dis-glca), precursor 1 => H+ + udp c9h11n2o12p2 + chondroitin sulfate a (galnac4s-glca) and b (idoa2s-galnac4s), precursor 2 | Golgi apparatus | - | (Chsy1 and Chpf) or (Chsy3 and Chpf) or (Chsy1 and Chpf2) or (Chsy3 and Chpf2) | -
GALNACT2g: uridine diphosphoacetylgalactosamine-chondroitin acetylgalactosaminyltransferase II, Golgi | udp-n-acetyl-d-glucosamine + chondroitin sulfate a (galnac4s-glca) and b (idoa2s-galnac4s), precursor 2 => H+ + udp c9h11n2o12p2 + chondroitin sulfate a (galnac4s-glca) and b (idoa2s-galnac4s), precursor 3 | Golgi apparatus | - | (Chsy1 and Chpf) or (Chsy3 and Chpf) or Csgalnact2 or Csgalnact1 | -
GLCAE1g: chondroitin-glucuronate 5-epimerase | chondroitin sulfate a (galnac4s-glca) and b (idoa2s-galnac4s), precursor 3 => chondroitin sulfate b (idoa2s-galnac4s), precursor 4 | Golgi apparatus | - | Dse | -
S4T6g: chondroitin 4-sulfotransferase, Golgi apparatus | 3'-phosphoadenosine 5'-phosphosulfate; (2r,3s,4r,5r)-5-(6-amino-9h-purin-9-yl)-4-hydroxy-2-({[(sulfonatooxy)phosphinato]oxy}methyl)oxolan-3-yl phosphate + chondroitin sulfate b (idoa2s-galnac4s), precursor 4 => H+ + adenosine 3',5'-bismonophosphate + chondroitin sulfate b (idoa2s-galnac4s), precursor 5 | Golgi apparatus | - | Chst12 or Chst14 or Chst13 or Chst11 | -
S2T3g: uronyl 2-sulfotransferase, Golgi | 3'-phosphoadenosine 5'-phosphosulfate; (2r,3s,4r,5r)-5-(6-amino-9h-purin-9-yl)-4-hydroxy-2-({[(sulfonatooxy)phosphinato]oxy}methyl)oxolan-3-yl phosphate + chondroitin sulfate b (idoa2s-galnac4s), precursor 5 => H+ + adenosine 3',5'-bismonophosphate + chondroitin sulfate b / dermatan sulfate (idoa2s-galnac4s) proteoglycan | Golgi apparatus | - | Ust | -
S4T2g: chondroitin 4-sulfotransferase, Golgi apparatus | 3'-phosphoadenosine 5'-phosphosulfate; (2r,3s,4r,5r)-5-(6-amino-9h-purin-9-yl)-4-hydroxy-2-({[(sulfonatooxy)phosphinato]oxy}methyl)oxolan-3-yl phosphate + chondroitin sulfate a (galnac4s-glca) and b (idoa2s-galnac4s), precursor 3 => H+ + adenosine 3',5'-bismonophosphate + chondroitin sulfate a (galnac4s-glca) proteoglycan | Golgi apparatus | - | Chst12 or Chst14 or Chst13 or Chst11 | -
S6T22g: chondroitin 6-sulfotransferase, Golgi apparatus | 2 3'-phosphoadenosine 5'-phosphosulfate; (2r,3s,4r,5r)-5-(6-amino-9h-purin-9-yl)-4-hydroxy-2-({[(sulfonatooxy)phosphinato]oxy}methyl)oxolan-3-yl phosphate + chondroitin sulfate a (galnac4s-glca), b (idoa2s-galnac4s), and e (galnac4,6dis-glca), precursor 1 => 2 H+ + 2 adenosine 3',5'-bismonophosphate + chondroitin sulfate e (galnac4,6dis-glca), precursor 2 | Golgi apparatus | - | Chst7 | -
GLCAT5g: chondroitin glucuronyltransferase II, Golgi apparatus | udp-d-glucuronate + chondroitin sulfate e (galnac4,6dis-glca), precursor 2 => H+ + udp c9h11n2o12p2 + chondroitin sulfate e (galnac4,6dis-glca), precursor 3 | Golgi apparatus | - | (Chsy1 and Chpf) or (Chsy3 and Chpf) or (Chsy1 and Chpf2) or (Chsy3 and Chpf2) | -
GALNACT5g: uridine diphosphoacetylgalactosamine-chondroitin acetylgalactosaminyltransferase II, Golgi | udp-n-acetyl-d-glucosamine + chondroitin sulfate e (galnac4,6dis-glca), precursor 3 => H+ + udp c9h11n2o12p2 + chondroitin sulfate e (galnac4,6dis-glca), precursor 4 | Golgi apparatus | - | (Chsy1 and Chpf) or (Chsy3 and Chpf) or Csgalnact2 or Csgalnact1 | -
S4T3g: chondroitin 4-sulfotransferase, Golgi apparatus | 3'-phosphoadenosine 5'-phosphosulfate; (2r,3s,4r,5r)-5-(6-amino-9h-purin-9-yl)-4-hydroxy-2-({[(sulfonatooxy)phosphinato]oxy}methyl)oxolan-3-yl phosphate + chondroitin sulfate e (galnac4,6dis-glca), precursor 4 => H+ + adenosine 3',5'-bismonophosphate + chondroitin sulfate e (galnac4,6dis-glca), precursor 5a | Golgi apparatus | - | Chst12 or Chst14 or Chst13 or Chst11 | -
S6T23g: chondroitin 6-sulfotransferase, Golgi apparatus | 3'-phosphoadenosine 5'-phosphosulfate; (2r,3s,4r,5r)-5-(6-amino-9h-purin-9-yl)-4-hydroxy-2-({[(sulfonatooxy)phosphinato]oxy}methyl)oxolan-3-yl phosphate + chondroitin sulfate e (galnac4,6dis-glca), precursor 5a => H+ + adenosine 3',5'-bismonophosphate + chondroitin sulfate e (galnac4,6dis-glca) proteoglycan | Golgi apparatus | - | Chst7 | -
S6T24g: chondroitin 6-sulfotransferase, Golgi apparatus | 3'-phosphoadenosine 5'-phosphosulfate; (2r,3s,4r,5r)-5-(6-amino-9h-purin-9-yl)-4-hydroxy-2-({[(sulfonatooxy)phosphinato]oxy}methyl)oxolan-3-yl phosphate + chondroitin sulfate e (galnac4,6dis-glca), precursor 4 => H+ + adenosine 3',5'-bismonophosphate + chondroitin sulfate e (galnac4,6dis-glca), precursor 5b | Golgi apparatus | - | Hs6st3 or Hs6st1 or Hs6st2 | -
S4T5g: chondroitin 4-sulfotransferase, Golgi apparatus | 3'-phosphoadenosine 5'-phosphosulfate; (2r,3s,4r,5r)-5-(6-amino-9h-purin-9-yl)-4-hydroxy-2-({[(sulfonatooxy)phosphinato]oxy}methyl)oxolan-3-yl phosphate + chondroitin sulfate e (galnac4,6dis-glca), precursor 5b => H+ + adenosine 3',5'-bismonophosphate + chondroitin sulfate e (galnac4,6dis-glca) proteoglycan | Golgi apparatus | - | - | -
S6T19g: chondroitin 6-sulfotransferase, Golgi apparatus | 2 3'-phosphoadenosine 5'-phosphosulfate; (2r,3s,4r,5r)-5-(6-amino-9h-purin-9-yl)-4-hydroxy-2-({[(sulfonatooxy)phosphinato]oxy}methyl)oxolan-3-yl phosphate + chondroitin sulfate precursor (galnac-glca-(gal)2-xyl-l-ser (protein)) => 2 H+ + 2 adenosine 3',5'-bismonophosphate + chondroitin sulfate c (galnac6s-glca) and d (glcnac6s-glca2s), precursor 1 | Golgi apparatus | - | Hs6st3 or Hs6st1 or Hs6st2 | -
GLCAT3g: chondroitin glucuronyltransferase II, Golgi apparatus | udp-d-glucuronate + chondroitin sulfate c (galnac6s-glca) and d (glcnac6s-glca2s), precursor 1 => H+ + udp c9h11n2o12p2 + chondroitin sulfate c (galnac6s-glca), precursor 2 | Golgi apparatus | - | (Chsy1 and Chpf) or (Chsy3 and Chpf) or (Chsy1 and Chpf2) or (Chsy3 and Chpf2) | -
GALNACT3g: uridine diphosphoacetylgalactosamine-chondroitin acetylgalactosaminyltransferase II, Golgi | udp-n-acetyl-d-glucosamine + chondroitin sulfate c (galnac6s-glca), precursor 2 => H+ + udp c9h11n2o12p2 + chondroitin sulfate c (galnac6s-glca), precursor 3 | Golgi apparatus | - | (Chsy1 and Chpf) or (Chsy3 and Chpf) or Csgalnact2 or Csgalnact1 | -
S6T20g: chondroitin 6-sulfotransferase, Golgi apparatus | 3'-phosphoadenosine 5'-phosphosulfate; (2r,3s,4r,5r)-5-(6-amino-9h-purin-9-yl)-4-hydroxy-2-({[(sulfonatooxy)phosphinato]oxy}methyl)oxolan-3-yl phosphate + chondroitin sulfate c (galnac6s-glca), precursor 3 => H+ + adenosine 3',5'-bismonophosphate + chondroitin sulfate c (galnac6s-glca) proteoglycan | Golgi apparatus | - | Hs6st3 or Hs6st1 or Hs6st2 | -
S2T1g: chondroitin 2-sulfotransferase, Golgi | 3'-phosphoadenosine 5'-phosphosulfate; (2r,3s,4r,5r)-5-(6-amino-9h-purin-9-yl)-4-hydroxy-2-({[(sulfonatooxy)phosphinato]oxy}methyl)oxolan-3-yl phosphate + chondroitin sulfate c (galnac6s-glca) and d (glcnac6s-glca2s), precursor 1 => H+ + adenosine 3',5'-bismonophosphate + chondroitin sulfate d (glcnac6s-glca2s) precursor 2 | Golgi apparatus | - | Ust | -
GLCAT4g: chondroitin glucuronyltransferase II, Golgi apparatus | udp-d-glucuronate + chondroitin sulfate d (glcnac6s-glca2s) precursor 2 => H+ + udp c9h11n2o12p2 + chondroitin sulfate d (glcnac6s-glca2s), precursor 3 | Golgi apparatus | - | (Chsy1 and Chpf) or (Chsy3 and Chpf) or (Chsy1 and Chpf2) or (Chsy3 and Chpf2) | -
GALNACT4g: uridine diphosphoacetylgalactosamine-chondroitin acetylgalactosaminyltransferase II, Golgi | udp-n-acetyl-d-glucosamine + chondroitin sulfate d (glcnac6s-glca2s), precursor 3 => H+ + udp c9h11n2o12p2 + chondroitin sulfate d (glcnac6s-glca2s), precursor 4 | Golgi apparatus | - | (Chsy1 and Chpf) or (Chsy3 and Chpf) or Csgalnact2 or Csgalnact1 | -
S6T21g: chondroitin 6-sulfotransferase, Golgi apparatus | 3'-phosphoadenosine 5'-phosphosulfate; (2r,3s,4r,5r)-5-(6-amino-9h-purin-9-yl)-4-hydroxy-2-({[(sulfonatooxy)phosphinato]oxy}methyl)oxolan-3-yl phosphate + chondroitin sulfate d (glcnac6s-glca2s), precursor 4 => H+ + adenosine 3',5'-bismonophosphate + chondroitin sulfate d (glcnac6s-glca2s), precursor 5 | Golgi apparatus | - | Hs6st3 or Hs6st1 or Hs6st2 | -
S2T2g: chondroitin 2-sulfotransferase, Golgi | 3'-phosphoadenosine 5'-phosphosulfate; (2r,3s,4r,5r)-5-(6-amino-9h-purin-9-yl)-4-hydroxy-2-({[(sulfonatooxy)phosphinato]oxy}methyl)oxolan-3-yl phosphate + chondroitin sulfate d (glcnac6s-glca2s), precursor 5 => H+ + adenosine 3',5'-bismonophosphate + chondroitin sulfate d (glcnac6s-glca2s) proteoglycan | Golgi apparatus | - | Ust | -
GLCNACT1g_cho: alpha-N-acetylglucosaminyltransferase I, Golgi apparatus | udp-n-acetyl-d-glucosamine + chondroitin sulfate/heparan sulfate linkage region (glca-(gal)2-xyl-l-ser (protein)) => H+ + udp c9h11n2o12p2 + heparan sulfate, precursor 1 | Golgi apparatus | - | Extl3 or Extl2 | -
GLCAT6g: heparan glucuronyltransferase II | udp-d-glucuronate + heparan sulfate, precursor 1 => H+ + udp c9h11n2o12p2 + heparan sulfate, precursor 2 | Golgi apparatus | - | Ext1 and Ext2 | -
GLCNACT2g: Alpha-N-acetylglucosaminyltransferase II | udp-n-acetyl-d-glucosamine + heparan sulfate, precursor 2 => H+ + udp c9h11n2o12p2 + heparan sulfate, precursor 3 | Golgi apparatus | - | (Extl3 or Extl1 or Ext1) and Ext2 | -
GLCAT7g: heparan glucuronyltransferase II | udp-d-glucuronate + heparan sulfate, precursor 3 => H+ + udp c9h11n2o12p2 + heparan sulfate, precursor 4 | Golgi apparatus | - | Ext1 and Ext2 | -
GLCNACT3g: alpha-N-acetylglucosaminyltransferase II | udp-n-acetyl-d-glucosamine + heparan sulfate, precursor 4 => H+ + udp c9h11n2o12p2 + heparan sulfate, precursor 5 | Golgi apparatus | - | (Extl3 or Extl1 or Ext1) and Ext2 | -
GLCAT8g: heparan glucuronyltransferase II | udp-d-glucuronate + heparan sulfate, precursor 5 => H+ + udp c9h11n2o12p2 + heparan sulfate, precursor 6 | Golgi apparatus | - | Ext1 and Ext2 | -
GLCNACT4g: alpha-N-acetylglucosaminyltransferase II | udp-n-acetyl-d-glucosamine + heparan sulfate, precursor 6 => H+ + udp c9h11n2o12p2 + heparan sulfate, precursor 7 | Golgi apparatus | - | (Extl3 or Extl1 or Ext1) and Ext2 | -
GLCAT9g: heparan glucuronyltransferase II | udp-d-glucuronate + heparan sulfate, precursor 7 => H+ + udp c9h11n2o12p2 + heparan sulfate, precursor 8 | Golgi apparatus | - | Ext1 and Ext2 | -
GLCNACT5g: alpha-N-acetylglucosaminyltransferase II | udp-n-acetyl-d-glucosamine + heparan sulfate, precursor 8 => H+ + udp c9h11n2o12p2 + heparan sulfate, precursor 9 | Golgi apparatus | - | (Extl3 or Extl1 or Ext1) and Ext2 | -
GLCNACDASg: GlcNAc N-deacetylase / N-sulfotransferase | 4 h2o + 4 3'-phosphoadenosine 5'-phosphosulfate; (2r,3s,4r,5r)-5-(6-amino-9h-purin-9-yl)-4-hydroxy-2-({[(sulfonatooxy)phosphinato]oxy}methyl)oxolan-3-yl phosphate + heparan sulfate, precursor 9 => 4 H+ + 4 adenosine 3',5'-bismonophosphate + 4 acetate + heparan sulfate, precursor 10 | Golgi apparatus | - | LOC100758983 or LOC100762108 or Ndst1 or Ndst2 | -
GLCAE2g: heparosan-N-sulfate-glucuronate 5-epimerase | heparan sulfate, precursor 10 => heparan sulfate, precursor 11 | Golgi apparatus | - | Glce | -
S2T4g: uronyl 2-sulfotransferase, Golgi | 2 3'-phosphoadenosine 5'-phosphosulfate; (2r,3s,4r,5r)-5-(6-amino-9h-purin-9-yl)-4-hydroxy-2-({[(sulfonatooxy)phosphinato]oxy}methyl)oxolan-3-yl phosphate + heparan sulfate, precursor 11 => 2 H+ + 2 adenosine 3',5'-bismonophosphate + heparan sulfate, precursor 12 | Golgi apparatus | - | LOC100760748 | -
S6T25g: heparan sulfate 6-sulfotransferase, Golgi apparatus | 3 3'-phosphoadenosine 5'-phosphosulfate; (2r,3s,4r,5r)-5-(6-amino-9h-purin-9-yl)-4-hydroxy-2-({[(sulfonatooxy)phosphinato]oxy}methyl)oxolan-3-yl phosphate + heparan sulfate, precursor 12 => 3 H+ + 3 adenosine 3',5'-bismonophosphate + heparan sulfate, precursor 13 | Golgi apparatus | - | Hs6st3 or Hs6st1 or Hs6st2 | -
S3T1g: heparin-glucosamine 3-O-sulfotransferase | 3'-phosphoadenosine 5'-phosphosulfate; (2r,3s,4r,5r)-5-(6-amino-9h-purin-9-yl)-4-hydroxy-2-({[(sulfonatooxy)phosphinato]oxy}methyl)oxolan-3-yl phosphate + heparan sulfate, precursor 13 => H+ + adenosine 3',5'-bismonophosphate + heparan sulfate, precursor 14 | Golgi apparatus | - | Hs3st1 or Hs3st2 or LOC100770573 or Hs3st5 or Hs3st6 | -
S3T2g: heparin-glucosamine 3-O-sulfotransferase | 3'-phosphoadenosine 5'-phosphosulfate; (2r,3s,4r,5r)-5-(6-amino-9h-purin-9-yl)-4-hydroxy-2-({[(sulfonatooxy)phosphinato]oxy}methyl)oxolan-3-yl phosphate + heparan sulfate, precursor 14 => H+ + adenosine 3',5'-bismonophosphate + heparan sulfate, precursor 15 | Golgi apparatus | - | Hs3st1 or Hs3st2 or LOC100770573 or Hs3st5 or Hs3st6 | -
S3T3g: heparin-glucosamine 3-O-sulfotransferase | 3'-phosphoadenosine 5'-phosphosulfate; (2r,3s,4r,5r)-5-(6-amino-9h-purin-9-yl)-4-hydroxy-2-({[(sulfonatooxy)phosphinato]oxy}methyl)oxolan-3-yl phosphate + heparan sulfate, precursor 15 => H+ + adenosine 3',5'-bismonophosphate + heparan sulfate proteoglycan | Golgi apparatus | - | Hs3st1 or Hs3st2 or LOC100770573 or Hs3st5 or Hs3st6 | -
XYLTer: UDP-xylose:protein xylosyltransferase, endoplasmic reticulum | udp-d-xylose + protein-linked serine residue (glycosaminoglycan attachment site) => H+ + udp c9h11n2o12p2 + xyl-l-ser (protein) | endoplasmic reticulum | - | Xylt1 or Xylt2 or LOC107980432 | -